Phospholipid Biosynthesis in Saccharomyces cerevisiae
Subsystem of Lahtvee2016 - Automatically generated model for S. cerevisiae - etoh40_2 (BioModels MODEL1511100004), a genome-scale metabolic model of Saccharomyces cerevisiae. It holds 4 reactions.

1. inositol-1,4,5-triphosphate 6-kinase, nucleus
   ATP + 1D-myo-inositol 1,4,5-trisphosphate ⇌ ADP + 1D-myo-inositol 1,4,5,6-tetrakisphosphate  (cytosol)

2. inositol-1,4,5,6- tetrakisphosphate 3-kinase, nucleus
   ATP + 1D-myo-inositol 1,4,5,6-tetrakisphosphate ⇌ ADP + 1D-myo-inositol 1,3,4,5,6-pentakisphosphate  (cytosol)

3. inositol-1,3,4,5-triphosphate 6-kinase, nucleus
   ATP + 1D-myo-inositol 1,3,4,5-tetrakisphosphate ⇌ ADP + 1D-myo-inositol 1,3,4,5,6-pentakisphosphate  (cytosol)

4. inositol-1,4,5-trisphosphate 3-kinase, nucleus
   ATP + 1D-myo-inositol 1,4,5-trisphosphate ⇌ ADP + 1D-myo-inositol 1,3,4,5-tetrakisphosphate  (cytosol)